Aminosugar metabolism in Acinetobacter baumannii 6013113
Subsystem of AGORA2 Acinetobacter baumannii 6013113, a genome-scale metabolic model of Acinetobacter baumannii 6013113, version 2.01. It holds 9 reactions and 13 genes.

1. Glutamine-Fructose-6-Phosphate Transaminase, EC 2.6.1.16
   D-Fructose 6-phosphate + L-glutamine => D-Glucosamine 6-phosphate + L-glutamate  (cytosol)
   Genes: Acinetobacter_baumannii_6013113__.RAST.CDS.3516

2. UDP-N-Acetylglucosamine Diphosphorylase, EC 2.7.7.23
   N-Acetyl-D-glucosamine 1-phosphate + H+ + UTP => Diphosphate + UDP-N-acetyl-alpha-D-glucosamine(2-)  (cytosol)
   Genes: Acinetobacter_baumannii_6013113__.RAST.CDS.3515 and Acinetobacter_baumannii_6013113__.RAST.CDS.3515

3. UDP-N-acetylglucosamine 2-epimerase, EC 5.1.3.14
   UDP-N-acetyl-alpha-D-glucosamine(2-) <=> UDP-N-acetyl-D-mannosamine  (cytosol)
   Genes: Acinetobacter_baumannii_6013113__.RAST.CDS.2466 or Acinetobacter_baumannii_6013113__.RAST.CDS.2212 or Acinetobacter_baumannii_6013113__.RAST.CDS.766 or Acinetobacter_baumannii_6013113__.RAST.CDS.1627

4. UDP-N-acetyl-D-glucosamine 2-epimerase (Hydrolysis), EC 3.2.1.183, 5.1.3.14, 5.1.3.7
   H2O + UDP-N-acetyl-alpha-D-glucosamine(2-) <=> N-acetyl-D-mannosamine + H+ + UDP  (cytosol)
   Genes: Acinetobacter_baumannii_6013113__.RAST.CDS.2466 or Acinetobacter_baumannii_6013113__.RAST.CDS.2212 or Acinetobacter_baumannii_6013113__.RAST.CDS.1627 or Acinetobacter_baumannii_6013113__.RAST.CDS.766

5. N-acetylneuraminate synthase, EC 2.5.1.56, 4.1.3.19
   N-acetyl-D-mannosamine + H2O + Phosphoenolpyruvate => N-acetylneuraminate + phosphate  (cytosol)
   Genes: Acinetobacter_baumannii_6013113__.RAST.CDS.767

6. CMP Sialic Acid Synthase, EC 2.7.7.43
   N-acetylneuraminate + CTP => CMP-N-acetyl-beta-neuraminate(2-) + Diphosphate  (cytosol)
   Genes: Acinetobacter_baumannii_6013113__.RAST.CDS.770

7. UDP-N-Acetylglucosamine 4-Epimerase, EC 5.1.3.7
   UDP-N-acetyl-alpha-D-glucosamine(2-) <=> UDP-N-acetyl-D-galactosamine(2-)  (cytosol)
   Genes: Acinetobacter_baumannii_6013113__.RAST.CDS.2221 or Acinetobacter_baumannii_6013113__.RAST.CDS.3409 or Acinetobacter_baumannii_6013113__.RAST.CDS.2214

8. UDP-N-acetylglucosamine acyltransferase, EC 2.3.1.129
   (R)-3-Hydroxytetradecanoyl-[acyl-carrier protein] + UDP-N-acetyl-alpha-D-glucosamine(2-) <=> acyl carrier protein + UDP-3-O-(3-hydroxytetradecanoyl)-N-acetylglucosamine  (cytosol)
   Genes: Acinetobacter_baumannii_6013113__.RAST.CDS.3384

9. UDP-N-acetylglucosamine 1-carboxyvinyltransferase (EC 2.5.1.7)
   Phosphoenolpyruvate + UDP-N-acetyl-alpha-D-glucosamine(2-) <=> phosphate + UDP-N-acetyl-3-O-(1-carboxyvinyl)-D-glucosamine  (cytosol)
   Genes: Acinetobacter_baumannii_6013113__.RAST.CDS.371